. (ModelSEED/MicrobiomeNotebooks): Pentose and glucuronate interconversions
Organism: Anaerostipes caccae L1-92
6 reactions and 11 genes.
The model file names no subsystems; reactions are grouped by the subsystem or pathway that their identifiers have in BiGG, VMH, KEGG or MetaCyc, so a group may be only a fragment of its pathway.

reaction | equation | compartment | EC | gene rule | PMID
rxn01199_c0: ATP:D-xylulose 5-phosphotransferase | ATP + D-Lyxulose => ADP + H+ + D-Xylulose5-phosphate | cytosol | 2.7.1.17 | KCEMEB_00060 or KCEMEB_12080 or KCEMEB_14265 | -
rxn04082_c0: L-ribulose-5-phosphate 4-epimerase | L-ribulose-5-phosphate <=> D-Xylulose5-phosphate | cytosol | 5.1.3.4 | KCEMEB_02305 or KCEMEB_12105 or KCEMEB_17415 | -
rxn00213_c0: UTP:alpha-D-glucose-1-phosphate uridylyltransferase | UTP + Glucose-1-phosphate => PPi + UDP-glucose | cytosol | 2.7.7.9 | KCEMEB_13565 | -
rxn00211_c0: UDP-glucose:NAD+ 6-oxidoreductase | H2O + 2 NAD + UDP-glucose => 2 NADH + 3 H+ + UDPglucuronate | cytosol | 1.1.1.22 | - | -
rxn01124_c0: 2-Dehydro-3-deoxy-D-gluconate:NAD+ 5-oxidoreductase | NAD + 2-keto-3-deoxygluconate <=> NADH + H+ + 2,5-Diketo-3-deoxy-D-gluconate | cytosol | 1.1.1.125, 1.1.1.127 | KCEMEB_02140 | -
rxn01291_c0: L-Arabitol:NADP+ 1-oxidoreductase | NADP + L-Lyxitol <=> NADPH + H+ + L-Arabinose | cytosol | 1.1.1.21 | KCEMEB_04220 or KCEMEB_13105 or KCEMEB_15890 | -

Genes: KCEMEB_00060, KCEMEB_12080, KCEMEB_14265, KCEMEB_02305, KCEMEB_12105, KCEMEB_17415, KCEMEB_13565, KCEMEB_02140, KCEMEB_04220, KCEMEB_13105, KCEMEB_15890